# O-Antigen nucleotide sugar biosynthesis - Serratia sp. B1
KEGG pathway serb00541
Organism: Serratia sp. B1 (Prokaryotes > Bacteria > Enterobacteria > Serratia)
The steps and any description are KEGG's general ones. This genome's genes are matched to them by orthology.
Only part of this genome's gene assignments is listed here.
Class: Metabolism > Glycan biosynthesis and metabolism

ADP-LDmanHep biosynthesis, sedoheptulose-7P => ADP-LDmanHep (module M00064, complete in this genome)
1) Sedoheptulose 7-phosphate <=> D-glycero-beta-D-manno-Heptose 7-phosphate (R05645, EC 5.3.1.28). Catalysed by D-sedoheptulose 7-phosphate isomerase: lpcA (QEP77_18580).
2) D-glycero-beta-D-manno-Heptose 7-phosphate => D-glycero-beta-D-manno-Heptose 1,7-bisphosphate. ATP + D-glycero-beta-D-manno-Heptose 7-phosphate <=> ADP + D-glycero-beta-D-manno-Heptose 1,7-bisphosphate (R05646, EC 2.7.1.167). Catalysed by D-beta-D-heptose 7-phosphate kinase / D-beta-D-heptose 1-phosphate adenosyltransferase: hldE (QEP77_01235).
3) D-glycero-beta-D-manno-Heptose 1,7-bisphosphate => D-glycero-beta-D-manno-Heptose 1-phosphate. D-glycero-beta-D-manno-Heptose 1,7-bisphosphate + H2O <=> D-glycero-beta-D-manno-Heptose 1-phosphate + Orthophosphate (R05647, EC 3.1.3.82). Catalysed by D-glycero-D-manno-heptose 1,7-bisphosphate phosphatase: gmhB (QEP77_03010).
4) D-glycero-beta-D-manno-Heptose 1-phosphate => ADP-D-glycero-beta-D-manno-heptose. ATP + D-glycero-beta-D-manno-Heptose 1-phosphate <=> Diphosphate + ADP-D-glycero-beta-D-manno-heptose (R05644, EC 2.7.7.70). Catalysed by D-beta-D-heptose 7-phosphate kinase / D-beta-D-heptose 1-phosphate adenosyltransferase: hldE.
5) ADP-D-glycero-beta-D-manno-heptose <=> ADP-L-glycero-beta-D-manno-heptose (R05176, EC 5.1.3.20). Catalysed by ADP-L-glycero-D-manno-heptose 6-epimerase: rfaD (QEP77_23505).

CMP-KDO biosynthesis, ribulose-5P => CMP-KDO (module M00063, complete in this genome)
1) D-Ribulose 5-phosphate <=> D-Arabinose 5-phosphate. D-Arabinose 5-phosphate <=> D-Ribulose 5-phosphate (R01530, EC 5.3.1.13). Catalysed by arabinose-5-phosphate isomerase: kdsD (QEP77_00610).
2) D-Arabinose 5-phosphate => 3-Deoxy-D-manno-octulosonate 8-phosphate. 3-Deoxy-D-manno-octulosonate 8-phosphate + Orthophosphate <=> Phosphoenolpyruvate + D-Arabinose 5-phosphate + H2O (R03254, EC 2.5.1.55). Catalysed by 2-dehydro-3-deoxyphosphooctonate aldolase (KDO 8-P synthase): kdsA (QEP77_12515).
3) 3-Deoxy-D-manno-octulosonate 8-phosphate => 3-Deoxy-D-manno-octulosonate. 3-Deoxy-D-manno-octulosonate 8-phosphate + H2O <=> 3-Deoxy-D-manno-octulosonate + Orthophosphate (R03350, EC 3.1.3.45). Catalysed by 3-deoxy-D-manno-octulosonate 8-phosphate phosphatase (KDO 8-P phosphatase): kdsC (QEP77_00605).
4) 3-Deoxy-D-manno-octulosonate => CMP-3-deoxy-D-manno-octulosonate. CTP + 3-Deoxy-D-manno-octulosonate <=> Diphosphate + CMP-3-deoxy-D-manno-octulosonate (R03351, EC 2.7.7.38). Catalysed by 3-deoxy-manno-octulosonate cytidylyltransferase (CMP-KDO synthetase): kdsB (QEP77_13860).

dTDP-D-Fuc4NAc biosynthesis, Glc-1P => dTDP-D-Fuc4NAc (module M01025, complete in this genome)
1) D-Glucose 1-phosphate => dTDP-glucose. dTTP + D-Glucose 1-phosphate <=> Diphosphate + dTDP-glucose (R02328, EC 2.7.7.24). Catalysed by glucose-1-phosphate thymidylyltransferase: rfbA (QEP77_20415).
2) dTDP-glucose => dTDP-4-oxo-6-deoxy-D-glucose. dTDP-glucose <=> dTDP-4-oxo-6-deoxy-D-glucose + H2O (R06513, EC 4.2.1.46). Catalysed by dTDP-glucose 4,6-dehydratase: rffG (QEP77_20420), rffG (QEP77_22375).
3) dTDP-4-oxo-6-deoxy-D-glucose => dTDP-4-amino-4,6-dideoxy-D-galactose. dTDP-4-amino-4,6-dideoxy-D-galactose + 2-Oxoglutarate <=> dTDP-4-oxo-6-deoxy-D-glucose + L-Glutamate (R04438, EC 2.6.1.59). Catalysed by dTDP-4-amino-4,6-dideoxygalactose transaminase: rffA (QEP77_20400), rffA (QEP77_22360).
4) dTDP-4-amino-4,6-dideoxy-D-galactose => dTDP-4-acetamido-4,6-dideoxy-alpha-D-galactose. Reaction R10142.

GDP-DDmanHep biosynthesis, sedoheptulose-7P => GDP-DDmanHep (module M01028, partly present)
1) Sedoheptulose 7-phosphate <=> D-glycero-alpha-D-manno-Heptose 7-phosphate (R09769, EC 5.3.1.28). Catalysed by D-sedoheptulose 7-phosphate isomerase: lpcA.
2) D-glycero-alpha-D-manno-Heptose 7-phosphate => D-glycero-alpha-D-manno-Heptose 1,7-bisphosphate. Reaction R09770.
3) D-glycero-alpha-D-manno-Heptose 1,7-bisphosphate => D-glycero-alpha-D-manno-Heptose 1-phosphate. D-glycero-alpha-D-manno-Heptose 1,7-bisphosphate + H2O <=> D-glycero-alpha-D-manno-Heptose 1-phosphate + Orthophosphate (R09771, EC 3.1.3.83). Catalysed by D-glycero-D-manno-heptose 1,7-bisphosphate phosphatase: gmhB.
4) D-glycero-alpha-D-manno-Heptose 1-phosphate => GDP-D-glycero-alpha-D-manno-heptose. Reaction R09772.

Further reactions
- Undecaprenyl phosphate alpha-L-Ara4FN => Undecaprenyl phosphate alpha-L-Ara4N. Undecaprenyl phosphate alpha-L-Ara4FN + H2O <=> Undecaprenyl phosphate alpha-L-Ara4N + Formate (R07662, EC 3.5.1.-). Catalysed by undecaprenyl phosphate-alpha-L-ara4FN deformylase: arnD (QEP77_11650).
- UDP-N-acetyl-alpha-D-glucosamine <=> UDP-N-acetyl-D-mannosamine (R00420, EC 5.1.3.14). Catalysed by UDP-N-acetylglucosamine 2-epimerase (non-hydrolysing): wecB (QEP77_22385).
- D-Glucose 1-phosphate <=> UDP-glucose. UTP + D-Glucose 1-phosphate <=> Diphosphate + UDP-glucose (R00289, EC 2.7.7.9). Catalysed by UTP--glucose-1-phosphate uridylyltransferase: galU (QEP77_14550), galU (QEP77_14645), galU (QEP77_14650).
- N-Acetyl-alpha-D-glucosamine 1-phosphate => UDP-N-acetyl-alpha-D-glucosamine. UTP + N-Acetyl-alpha-D-glucosamine 1-phosphate <=> Diphosphate + UDP-N-acetyl-alpha-D-glucosamine (R00416, EC 2.7.7.23). Catalysed by bifunctional UDP-N-acetylglucosamine pyrophosphorylase / glucosamine-1-phosphate N-acetyltransferase: glmU (QEP77_23070).

Modules complete in this genome
- CMP-KDO biosynthesis, ribulose-5P => CMP-KDO (M00063)
- ADP-LDmanHep biosynthesis, sedoheptulose-7P => ADP-LDmanHep (M00064)
- dTDP-D-Fuc4NAc biosynthesis, Glc-1P => dTDP-D-Fuc4NAc (M01025)
